1208 (emmaatlls/git_repository_emma): Methylglyoxal Metabolism
Organism: an organism or community that the file does not name
6 reactions and 10 genes.
The model file names no subsystems; reactions are grouped by the subsystem or pathway that their identifiers have in BiGG, VMH, KEGG or MetaCyc, so a group may be only a fragment of its pathway.

1. Lacaldehyde reductase (R-propane-1,2-diol forming), EC 1.1.1.77
   H+ + D-Lactaldehyde + NADH ⇌ (R)-Propane-1,2-diol + NAD+  (cytosol)

2. Methylglyoxal synthase, EC 4.2.3.3
   Dihydroxyacetone phosphate → Methylglyoxal + Phosphate  (cytosol)
   Genes: GJPKOK_03926 (can also be spontaneous)

3. Aldose reductase (methylglyoxal), EC 1.1.1.-
   H+ + Methylglyoxal + NADPH → Acetol cytosol + NADP+  (cytosol)
   Genes: GJPKOK_00023 or GJPKOK_01348 or GJPKOK_02120 or GJPKOK_03445 or GJPKOK_03800 or GJPKOK_03801

4. Glyoxalase III, EC 4.2.1.130
   H2O + Methylglyoxal → H+ + D-Lactate  (cytosol)
   Genes: GJPKOK_00364

5. Lactoylglutathione lyase, EC 4.4.1.5
   Reduced glutathione + Methylglyoxal → (R)-S-Lactoylglutathione  (cytosol)
   Genes: GJPKOK_03153

6. Hydroxyacylglutathione hydrolase, EC 3.1.2.6
   H2O + (R)-S-Lactoylglutathione → Reduced glutathione + H+ + D-Lactate  (cytosol)
   Genes: GJPKOK_01012 or GJPKOK_03153

Genes: GJPKOK_00023, GJPKOK_01348, GJPKOK_02120, GJPKOK_03445, GJPKOK_03800, GJPKOK_03801, GJPKOK_01012, GJPKOK_03153, GJPKOK_00364, GJPKOK_03926